PS_utrecht_gapfilled_RCH2-glucose (NJPBioInfoProjects/bf768_final_project_psimiae_database): Glycine, serine and threonine metabolism
Organism: an organism or community that the file does not name
7 reactions and 2 genes.
The model file names no subsystems; reactions are grouped by the subsystem or pathway that their identifiers have in BiGG, VMH, KEGG or MetaCyc, so a group may be only a fragment of its pathway.

1. L-serine ammonia-lyase (rxn00165_c0), EC 4.3.1.19, 4.3.1.17
   L-Serine => NH3 + Pyruvate  (cytosol)
   Genes: PS417_27010
   Rhea 19172, 19170; KEGG R00220; MetaNetX MNXR104339

2. D-Glycerate:NAD+ 2-oxidoreductase (rxn01011_c0), EC 1.1.1.29, 1.1.1.81, 1.1.1.26
   NAD + Glycerate <=> NADH + H+ + Hydroxypyruvate  (cytosol)
   Genes: PS417_04530
   Rhea 17907; KEGG R01388; MetaNetX MNXR141813, MNXR100325

3. ATP:L-aspartate 4-phosphotransferase (rxn00337_c0), EC 2.7.2.4
   L-Aspartate + ATP => ADP + 4-Phospho-L-aspartate  (cytosol)
   Rhea 23779; KEGG R00480; MetaNetX MNXR96085

4. L-Aspartate-4-semialdehyde:NADP+ oxidoreductase (phosphorylating) (rxn01643_c0), EC 1.2.1.11
   4-Phospho-L-aspartate + NADPH + H+ => NADP + L-Aspartate4-semialdehyde + Phosphate  (cytosol)
   Rhea 24287; KEGG R02291; MetaNetX MNXR96039

5. L-threonine ammonia-lyase (2-oxobutanoate-forming) (rxn00737_c0), EC 4.3.1.19
   L-Threonine => 2-Oxobutyrate + NH3  (cytosol)
   Rhea 22109, 22111; KEGG R00996; MetaNetX MNXR104714

6. 5,10-Methylenetetrahydrofolate:glycine hydroxymethyltransferase (rxn00692_c0), EC 2.1.2.1
   Tetrahydrofolate + L-Serine => Glycine + H2O + 5-10-Methylenetetrahydrofolate  (cytosol)
   Rhea 15484; KEGG R00945; MetaNetX MNXR139018, MNXR141852

7. Succinyl-CoA:glycine C-succinyl-transferase(decarboxylating) (rxn00599_c0), EC 2.3.1.37
   Glycine + H+ + Succinyl-CoA => CoA + 5-Aminolevulinate + CO2  (cytosol)
   Rhea 12922, 12924; KEGG R00830; MetaNetX MNXR95695

Genes: PS417_27010, PS417_04530